SRR9220595.asm1 (Gibbons-Lab/2021_microbiome_course_data): Oxidoreduction of electron transfer metabolites
Organism: an organism or community that the file does not name
3 reactions and 5 genes.
The model file names no subsystems; reactions are grouped by the subsystem or pathway that their identifiers have in BiGG, VMH, KEGG or MetaCyc, so a group may be only a fragment of its pathway.

1. FORMATE-DEHYDROGENASE-NADP+-RXN (FDH6r)
   Formate + NADP+ → CO2 + NADPH  (cytosol)
   Genes: k141_357_15 or k141_745_289

2. NADH dehydrogenase (ubiquinone-8 & 3.5 protons) (NADH6), EC 1.6.5.3
   4.5 H+ [cytosol] + NADH [cytosol] + Ubiquinone-8 [cytosol] → 3.5 H+ [extracellular space] + NAD+ [cytosol] + Ubiquinol-8 [cytosol]
   Genes: k141_219_77

3. Succinyl-coA reductase (NADPH) (SSCOARy), EC 1.2.1.76
   H+ + NADPH + Succinyl-CoA ⇌ CoA + NADP+ + Succinic semialdehyde  (cytosol)
   Genes: k141_221_187 or k141_423_10